Urea cycle in Escherichia coli EC4203
Subsystem of AGORA2 Escherichia coli EC4203, a genome-scale metabolic model of Escherichia coli EC4203, version 2.01. It holds 9 reactions and 19 genes.

1. N-acetylglutamate synthase, EC 2.3.1.1
   Acetyl-CoA + L-glutamate → N-acetyl-L-glutamate(2-) + Coenzyme A + proton  (cytosol)
   Genes: 1005523.3.3493_1.peg
   MetaNetX MNXR30582

2. Acetylornithine deacetylase, reversible, EC 3.5.1.14, 3.5.1.16
   N(2)-acetyl-L-ornithine + Water ⇌ Acetate + Ornithine  (cytosol)
   Genes: 1005523.3.1731.peg or 1005523.3.2170_10.peg or 1005523.3.3325.peg or 1005523.3.4038.peg
   MetaNetX MNXR30607

3. Glycine Amidinotransferase, Cytosolic, EC 2.1.4.1
   L-arginine + Glycine ⇌ guanidinoacetic acid + Ornithine  (cytosol)
   Genes: ECEC4203_RS00505 or ECEC4203_RS21220 or ECEC4203_RS10205 or ECEC4203_RS02770
   MetaNetX MNXR100312

4. ornithine carbamoyltransferase, EC 2.1.3.3
   Carbamoyl phosphate + Ornithine ⇌ L-citrulline + proton + hydrogenphosphate  (cytosol)
   Genes: 1005523.3.5056_21.peg
   MetaNetX MNXR51003

5. Ornithine Decarboxylase, EC 4.1.1.17
   proton + Ornithine → Carbon dioxide + Putrescine  (cytosol)
   Genes: (ECEC4203_RS07775 or WP_000839815.1 or ECEC4203_RS22130 or WP_001292415.1) or (ECEC4203_RS08465 or WP_001120698.1)
   Rhea 22967; KEGG R00670; MetaNetX MNXR102209

6. Spermidine Synthase, EC 2.5.1.16
   S-Adenosylmethioninamine + Putrescine → 5-Methylthioadenosine + proton + Spermidine  (cytosol)
   Genes: ECEC4203_RS24990
   KEGG R01920; MetaNetX MNXR95860

7. N-acetyl-g-glutamyl-phosphate reductase, EC 1.2.1.38
   2-acetamido-5-oxopentanoate + Nicotinamide adenine dinucleotide phosphate + hydrogenphosphate ⇌ N-acetyl-L-gamma-glutamyl phosphate(3-) + proton + Nicotinamide adenine dinucleotide phosphate - reduced  (cytosol)
   Genes: 1005523.3.4737.peg
   MetaNetX MNXR571

8. L-Glutamate 5-Semialdehyde Dehydratase (Spontaneous)
   L-Glutamate 5-semialdehyde → 1-Pyrroline-5-carboxylate + Water + proton  (cytosol)
   Rhea 28237; KEGG R03314; MetaNetX MNXR99897

9. L-Glutamine:Pyruvate Aminotransferase, EC 2.6.1.15
   L-glutamine + Pyruvate → 2-oxoglutaramate + L-alanine  (cytosol)
   Genes: WP_000069223.1
   KEGG R00576; MetaNetX MNXR105309